Riboflavin metabolism in an organism or community that the file does not name
Subsystem of bin_26_operams (gzampieri/coco_paper), a genome-scale metabolic model of an organism or community that the file does not name. It holds 5 reactions and 3 genes.
The model file names no subsystems; reactions are grouped by the subsystem or pathway that their identifiers have in BiGG, VMH, KEGG or MetaCyc, so a group may be only a fragment of its pathway.

1. ACP1 FMN, EC 3.1.3.2
   FMN + H2O → Phosphate + Riboflavin  (cytosol)
   Genes: bin_26_operams__4_10

2. GTP cyclohydrolase II
   GTP + 3 H2O → Formate + 2 H+ + Diphosphate + 2 5 Diamino 6 hydroxy 4 5 phosphoribosylamino pyrimidine  (cytosol)

3. Diaminohydroxyphosphoribosylaminopyrimidine deaminase
   H+ + H2O + 2 5 Diamino 6 hydroxy 4 5 phosphoribosylamino pyrimidine → 5-Amino-6-(5'-phosphoribosylamino)uracil + Ammonium  (cytosol)
   Genes: bin_26_operams__1_31

4. 2 5 diamino 6 ribosylamino 4 3H  pyrimidinone 5  phosphate reductase  nadph
   H+ + NADPH + 2 5 Diamino 6 hydroxy 4 5 phosphoribosylamino pyrimidine → NADP+ + 2 5 diamino 6 ribitylamino 4 3H pyrimidinone 5 phosphate  (cytosol)
   Genes: bin_26_operams__18_10 and bin_26_operams__1_31

5. 2 5 diamino 6 ribitylamino 4 3H  pyrimidinone 5  phosphate deaminase
   H+ + H2O + 2 5 diamino 6 ribitylamino 4 3H pyrimidinone 5 phosphate → 5-Amino-6-(5'-phosphoribitylamino)uracil + Ammonium  (cytosol)
   Genes: bin_26_operams__18_10 and bin_26_operams__1_31